28118.0 (lanl/friendlyNets): genome-scale metabolic model of Odoribacter splanchnicus
File 28118.0.xml in the GitHub repository lanl/friendlyNets.

The model has 988 reactions, 960 metabolites and 696 genes. Metabolites by compartment: cytosol 908, extracellular space 52.
The model file names no subsystems; reactions are grouped by the subsystem or pathway that their identifiers have in BiGG, VMH, KEGG or MetaCyc, so a group may be only a fragment of its pathway.

Subsystems (reactions, genes):
- Reactions with no subsystem: 235, 191
- Transport: 64, 84
- Purine metabolism: 61, 50
- Pyrimidine metabolism: 59, 30
- Exchange and demand reactions: 55, 0
- Porphyrin and chlorophyll metabolism: 35, 23
- Fatty acid biosynthesis: 32, 22
- Glycine, serine and threonine metabolism: 21, 23
- Lipopolysaccharide biosynthesis: 19, 20
- Phenylalanine, tyrosine and tryptophan biosynthesis: 18, 16
- Alanine, aspartate and glutamate metabolism: 16, 31
- Arginine and proline metabolism: 15, 11
- Folate biosynthesis: 14, 14
- Pantothenate and CoA biosynthesis: 14, 10
- Histidine metabolism: 14, 13
- Nicotinate and nicotinamide metabolism: 14, 14
- Glycolysis / Gluconeogenesis: 13, 19
- Lysine biosynthesis: 13, 9
- Terpenoid backbone biosynthesis: 12, 6
- Ubiquinone and other terpenoid-quinone biosynthesis: 12, 12
- Valine, leucine and isoleucine biosynthesis: 11, 10
- Amino sugar and nucleotide sugar metabolism: 11, 13
- One carbon pool by folate: 10, 9
- Riboflavin metabolism: 9, 4
- Cysteine and methionine metabolism: 9, 11
- Thiamine metabolism: 9, 5
- Pentose phosphate pathway: 9, 8
- biotin biosynthesis I: 9, 6
- Fatty Acid Degradation: 8, 1
- Peptidoglycan biosynthesis: 7, 6
- Pentose and glucuronate interconversions: 7, 7
- Galactose metabolism: 7, 7
- Biotin metabolism: 7, 5
- Fructose and mannose metabolism: 6, 5
- Valine, leucine and isoleucine degradation: 6, 6
- Vitamin B6 metabolism: 6, 5
- Propanoate metabolism: 6, 8
- Streptomycin biosynthesis: 5, 12
- Glycerophospholipid metabolism: 5, 4
- Pyruvate metabolism: 5, 5
- Starch and sucrose metabolism: 4, 6
- superpathway of chorismate metabolism: 4, 3
- Methane metabolism: 4, 5
- Citrate cycle (TCA cycle): 4, 11
- Butanoate metabolism: 4, 10
- Lysine degradation: 4, 6
- Carbon fixation in photosynthetic organisms: 3, 3
- D-Glutamine and D-glutamate metabolism: 3, 3
- ubiquinol-8 biosynthesis (eukaryotic): 3, 0
- superpathway of branched chain amino acid biosynthesis: 3, 0
- Benzoate degradation: 2, 2
- Glyoxylate and dicarboxylate metabolism: 2, 4
- glycerol-3-phosphate to cytochrome bo oxidase electron transfer: 2, 3
- Taurine and hypotaurine metabolism: 2, 2
- Inositol phosphate metabolism: 2, 1
- Phosphonate and phosphinate metabolism: 2, 3
- Nitrogen metabolism: 2, 1
- Tryptophan metabolism: 2, 1
- Lipid A-core biosynthesis (E. coli K-12): 2, 2
- Glutathione metabolism: 2, 3
- D-Alanine metabolism: 2, 2
- aerobic respiration I (cytochrome c): 2, 4
- beta-Alanine metabolism: 2, 2
- long-chain fatty acid activation: 2, 6
- thiazole biosynthesis II (aerobic bacteria): 2, 2
- 2-aminoethylphosphonate degradation III: 2, 0
- S-adenosyl-L-methionine cycle I: 1, 1
- superpathway of (Kdo)2-lipid A biosynthesis: 1, 1
- (aminomethyl)phosphonate degradation: 1, 1
- L-lysine biosynthesis I: 1, 1
- glycerol degradation I: 1, 1
- superoxide radicals degradation: 1, 2
- rubber biosynthesis: 1, 1
- heterolactic fermentation: 1, 1
- ATP biosynthesis: 1, 8
- superpathway of methylglyoxal degradation: 1, 1
- Synthesis and degradation of ketone bodies: 1, 2
- Sulfur metabolism: 1, 6
- enterobacterial common antigen biosynthesis: 1, 1
- phenylmercury acetate degradation: 1, 1
- Glycerolipid metabolism: 1, 1
- pyruvate to cytochrome bo oxidase electron transfer: 1, 1
- Aminobenzoate degradation: 1, 3
- 9-decynoate biosynthesis: 1, 3
- sedoheptulose bisphosphate bypass: 1, 2
- pentose phosphate pathway (oxidative branch) I: 1, 1
- Phenylalanine metabolism: 1, 6
- thiamine diphosphate biosynthesis I (E. coli): 1, 1
- biotin biosynthesis II: 1, 1
- thiazole biosynthesis I (facultative anaerobic bacteria): 1, 1
- pyruvate fermentation to acetate and lactate I: 1, 1
- S-methyl-5'-thioadenosine degradation III: 1, 1
- methylerythritol phosphate pathway I: 1, 1
- lipoate biosynthesis and incorporation III (Bacillus): 1, 1
- glycogen degradation I: 1, 1
- L-lysine degradation VII: 1, 0
- pyridoxal 5'-phosphate biosynthesis II: 1, 0
- mixed acid fermentation: 1, 0

Biomass reaction biomass: 0.00280616 Heme + 0.00280616 Siroheme + 0.0311453 Phosphatidylglycerol dioctadecanoyl + 0.0250106 core oligosaccharide lipid A + 0.0311453 Stearoylcardiolipin (B. subtilis) + 0.00280616 Calomide + 0.00280616 Tetrahydrofolate + 0.00280616 Ubiquinone-8 + 0.00280616 Fe2+ + 0.0250106 Peptidoglycan polymer (n subunits) + 0.00280616 Menaquinone 8 + 0.00280616 Riboflavin + 0.00280616 NAD + 40.1102 ATP + 0.219088 L-Glutamate + 0.0908319 UTP + 0.00280616 FMN + 0.00280616 Spermidine + 0.00280616 CoA + 0.0311453 phosphatidylethanolamine dioctadecanoyl + 0.00280616 Sulfate + 0.427934 L-Alanine + DNA replication + 0.00280616 Mn2+ + 0.00280616 Zn2+ + 0.211073 L-Threonine + 0.00280616 10-Formyltetrahydrofolate + 0.00280616 Pyridoxal phosphate + 0.00280616 BIOT + 0.00280616 ACP + 0.246697 L-Arginine + 0.00280616 S-Adenosyl-L-methionine + 0.0157642 TTP + Protein biosynthesis + 0.135407 GTP + 0.375389 L-Leucine + 0.00280616 GSH + 0.00280616 Co2+ + 0.00280616 Cu2+ + 0.200831 L-Aspartate + 0.184355 L-Proline + 0.0841036 CTP + 0.00280616 2-Demethylmenaquinone 8 + 0.241799 L-Isoleucine + 0.219088 L-Glutamine + 0.00280616 NADP + 0.00280616 5-Methyltetrahydrofolate + 0.00280616 Ca2+ + 0.50987 Glycine + 0.154519 L-Phenylalanine + RNA transcription + 0.00280616 Putrescine + 0.0162769 dCTP + 0.200831 L-Asparagine + 0.127801 L-Methionine + 0.00280616 UDP-N-acetylglucosamine + 0.0157642 dATP + 0.00280616 Cl- + 0.352233 L-Valine + 0.0250106 Bactoprenyl diphosphate + 0.120677 L-Tyrosine + 0.0472019 L-Tryptophan + 0.0162769 dGTP + 0.00280616 fe3 + 0.0761465 L-Cysteine + 0.00280616 TPP + 0.0792636 L-Histidine + 35.5403 H2O + 0.00280616 FAD + 0.179456 L-Serine + 0.00280616 K+ + 0.285438 L-Lysine + 0.00280616 Mg => Biomass + 0.00280616 apo-ACP + 40 ADP + 40 H+ + 0.4846 PPi + 39.9972 Phosphate + 0.00280616 Dimethylbenzimidazole + 0.0250106 Peptidoglycan polymer (n-1 subunits) + 0.00280616 Cobinamide